One subsystem of m9-EX_glc_e:7.44Context_Model (extrevaro/e-merlin), a genome-scale metabolic model of Pseudomonas putida KT2440: 14 reactions and 18 genes.
The model file names no subsystems; reactions are grouped by the subsystem or pathway that their identifiers have in BiGG, VMH, KEGG or MetaCyc, so a group may be only a fragment of its pathway.

reaction | equation | compartment | EC | gene rule | PMID
Anthranilate phosphoribosyltransferase | Anthranilate + 5-Phospho-alpha-D-ribose 1-diphosphate => Diphosphate + N-(5-Phospho-D-ribosyl)anthranilate | cytosol | 2.4.2.18 | PP_0421 | -
Indole-3-glycerol-phosphate synthase | 1-(2-Carboxyphenylamino)-1-deoxy-D-ribulose 5-phosphate + H+ => C'-(3-Indolyl)-glycerol 3-phosphate + CO2 + H2O | cytosol | 4.1.1.48 | PP_0422 | -
Tryptophan synthase (indoleglycerol phosphate) | C'-(3-Indolyl)-glycerol 3-phosphate => Glyceraldehyde 3-phosphate + Indole | cytosol | 4.1.2.8, 4.2.1.20 | PP_0082 and PP_0083 | -
Tryptophan synthase (indole) | Indole + L-Serine => H2O + L-Tryptophan | cytosol | 4.2.1.122, 4.2.1.20 | PP_0082 and PP_0083 | -
Phenylalanine transaminase | 2-Oxoglutarate + L-Phenylalanine <=> L-Glutamate + Phenylpyruvate | cytosol | 2.6.1.1, 2.6.1.5, 2.6.1.57 | PP_1972 or PP_3590 | -
Tyrosine transaminase | 2-Oxoglutarate + L-Tyrosine <=> 3-(4-Hydroxyphenyl)pyruvate + L-Glutamate | cytosol | 2.6.1.1, 2.6.1.5, 2.6.1.57 | PP_1972 or PP_3590 | -
Shikimate dehydrogenase | 3-Dehydroshikimate + H+ + Nicotinamide adenine dinucleotide phosphate - reduced <=> Nicotinamide adenine dinucleotide phosphate + Shikimate | cytosol | 1.1.1.25, 1.1.1.282 | PP_0074 or PP_2406 or PP_3002 or PP_3768 | -
Shikimate kinase | ATP C10H12N5O13P3 + Shikimate => ADP C10H12N5O10P2 + H+ + Shikimate 5-phosphate | cytosol | 2.7.1.71 | PP_5079 | -
Chorismate synthase | 5-O-(1-Carboxyvinyl)-3-phosphoshikimate => Chorismate + Phosphate | cytosol | 4.2.3.5 | PP_1830 | -
Chorismate mutase | Chorismate => Prephenate | cytosol | 5.4.99.5 | PP_1769 | -
Prephenate dehydrogenase | Nicotinamide adenine dinucleotide + Prephenate => 3-(4-Hydroxyphenyl)pyruvate + CO2 + Nicotinamide adenine dinucleotide - reduced | cytosol | 1.3.1.12 | PP_1770 | -
Prephenate dehydratase | H+ + Prephenate => CO2 + H2O + Phenylpyruvate | cytosol | 4.2.1.51, 4.2.1.91 | PP_1769 | -
3-deoxy-D-arabino-heptulosonate 7-phosphate synthetase | D-Erythrose 4-phosphate + H2O + Phosphoenolpyruvate => 2-Dehydro-3-deoxy-D-arabino-heptonate 7-phosphate + Phosphate | cytosol | 2.5.1.54 | PP_1866 or PP_2324 or PP_3080 | -
3-dehydroquinate synthase | 2-Dehydro-3-deoxy-D-arabino-heptonate 7-phosphate => 3-Dehydroquinate + Phosphate | cytosol | 4.2.3.4 | PP_5078 | -

Genes: PP_0421, PP_5078, PP_0422, PP_1972, PP_3590, PP_1770, PP_1769, PP_0074, PP_2406, PP_3002, PP_3768, PP_5079, PP_0082, PP_0083, PP_1830, PP_1866, PP_2324, PP_3080

Subsystem: Tyrosine, Tryptophan, and Phenylalanine Metabolism